De Novo Triacylglycerol Biosynthesis TG(15:0/20:3(8Z,11Z,14Z)/20:4(5Z,8Z,11Z,14Z)) (SMP0089044, PW090063)

Organism: Rattus norvegicus
Category: Metabolic

Summary
A triglyceride (TG, triacylglycerol, TAG, or triacylglyceride) is an ester derived from glycerol and three fatty acids. Triglycerides are the main constituents of body fat in humans and other animals, as well as vegetable fat. They are also present in the blood to enable the bidirectional transference of adipose fat and blood glucose from the liver, and are a major component of human skin oils (Wikipedia). De novo biosynthesis of triglycerides is also known as the phosphatidic acid pathway, and it is mainly associated with the liver and adipose tissue. All membrane-localized enzymes are coloured dark green in the image. First, dihydroxyacetone phosphate (or glycerone phosphate) from glycolysis is used by the cytosolic enzyme glycerol-3-phosphate dehydrogenase [NAD(+)] to synthesize sn-glycerol 3-phosphate. Second, the mitochondrial outer membrane enzyme glycerol-3-phosphate acyltransferase esterifies an acyl-group to the sn-1 position of sn-glycerol 3-phosphate to form 1-acyl-sn-glycerol 3-phosphate (lysophosphatidic acid or LPA). The next three steps are localized to the endoplasmic reticulum membrane. The enzyme 1-acyl-sn-glycerol-3-phosphate acyltransferase converts LPA into phosphatidic acid (1,2-diacyl-sn-glycerol 3-phosphate) by esterifying an acyl-group to the sn-2 position of the glycerol backbone. Next, magnesium-dependent phosphatidate phosphatase catalyzes the conversion of phosphatidic acid into diacylglycerol. Last, the enzyme diacylglycerol O-acyltransferase synthesizes triacylglycerol from diacylglycerol and a fatty acyl-CoA.

Reactions and transport
1. NADH + Dihydroxyacetone phosphate + Hydrogen Ion => NAD + Glycerol 3-phosphate; catalysed by Glycerol-3-phosphate dehydrogenase [NAD(+)], cytoplasmic (Gpd1l)
2. Pentadecanoyl-CoA + Glycerol 3-phosphate => Coenzyme A + LPA(15:0/0:0); catalysed by Glycerol-3-phosphate acyltransferase 2, mitochondrial (Gpat2)
3. Transport: LPA(15:0/0:0) [Mitochondrial Outer Membrane] => LPA(15:0/0:0) [Endoplasmic Reticulum Membrane]
4. Dihomo-gamma-Linolenoyl-CoA + LPA(15:0/0:0) => Coenzyme A + PA(15:0/20:3(8Z,11Z,14Z)); catalysed by 1-acylglycerol-3-phosphate O-acyltransferase 1
5. PA(15:0/20:3(8Z,11Z,14Z)) + Water => DG(15:0/20:3(8Z,11Z,14Z)/0:0) + Phosphate; catalysed by Lipin 2
6. DG(15:0/20:3(8Z,11Z,14Z)/0:0) + Arachidonyl-CoA => Coenzyme A + TG(15:0/20:3(8Z,11Z,14Z)/20:4(5Z,8Z,11Z,14Z)); catalysed by Diacylglycerol O-acyltransferase (Dgat1)

Linked pathways
Glycolysis via Dihydroxyacetone phosphate

Proteins
Glycerol-3-phosphate dehydrogenase [NAD(+)] (Gpd1l, D3ZAP9); Glycerol-3-phosphate acyltransferase 2, mitochondrial (Gpat2, D3ZI76); 1-acylglycerol-3-phosphate O-acyltransferase 1; Lipin 2; Diacylglycerol O-acyltransferase 1 (Dgat1, Q9ERM3)

Metabolites
Arachidonyl-CoA; Coenzyme A; DG(15:0/20:3(8Z,11Z,14Z)/0:0); Dihomo-gamma-Linolenoyl-CoA; Dihydroxyacetone phosphate; Glycerol 3-phosphate; Hydrogen Ion; LPA(15:0/0:0); NAD; NADH; PA(15:0/20:3(8Z,11Z,14Z)); Pentadecanoyl-CoA; Phosphate; TG(15:0/20:3(8Z,11Z,14Z)/20:4(5Z,8Z,11Z,14Z)); Water